198214.7 (emmamglass/ProbioticsAndWomensHealth): Exchange and demand reactions
Organism: Shigella flexneri 2a str. 301
45 reactions.

Boundary reactions, extracellular, both ways: Citrulline; Mg; Cl-; Trithionate; Thyminose; K+; L-Proline; Na+; Ca2+; BIOT; PAN; Mn2+; Nitrate; L-Phenylalanine; L-Valine; L-Tryptophan; Phosphate; Sulfate; L-Leucine; Pyridoxol; Riboflavin; Thiamin; Fe2+; L-Methionine; L-Tyrosine; Co2+; H+; H2O; Menaquinol 8; Nitrite; L-Alanine; L-Arginine; L-Asparagine; L-Aspartate; L-Cysteine; L-Glutamine; L-Glutamate; Glycine; L-Histidine; L-Isoleucine; L-Lysine; L-Serine; L-Threonine; D-Glucose.
Boundary reactions, cytosol, leaves the system: Biomass.